One subsystem of Path2Models BMID000000142026, a genome-scale metabolic model of Synechococcus sp. (strain WH8102): 3 reactions and 1 gene.
The model assigns no subsystems; reactions are grouped by the KEGG pathway of their KEGG reaction, so a group may be only a fragment of its pathway. Arrows are two-way because the pipeline did not curate directions.

- H(+) + (5-hydroxyindol-3-yl)acetate + hydrogen peroxide <=> (5-hydroxyindol-3-yl)acetaldehyde + H2O + dioxygen in the intracellular. 5-hydroxyindoleacetaldehyde:oxygen oxidoreductase (EC 1.2.3.1), encoded by SYNW1956.
- 2 H(+) + NADH(2-) + (5-hydroxyindol-3-yl)acetate <=> (5-hydroxyindol-3-yl)acetaldehyde + H2O + NAD(+) in the intracellular. 5-Hydroxyindoleacetaldehyde:NAD+ oxidoreductase (EC 1.2.1.3), encoded by SYNW1956.
- H2O + indole-3-acetaldehyde + NAD(+) <=> 2 H(+) + NADH(2-) + indole-3-acetate in the intracellular. Indole-3-acetaldehyde:NAD+ oxidoreductase (EC 1.2.1.3), encoded by SYNW1956.

Subsystem: Tryptophan metabolism